Metabolic pathways - Alteromonas sp. Mac2 (part 2 of 8)
KEGG pathway alz01100
Organism: Alteromonas sp. Mac2 (Prokaryotes > Bacteria > other Gammaproteobacteria > Alteromonas)
Derived from the reference map by orthology, which does not show that the pathway is active here.

[De novo purine biosynthesis, PRPP + glutamine => IMP (module M00048, complete in this genome)]
(3) 5'-Phosphoribosylglycinamide <=> 5'-Phosphoribosyl-N-formylglycinamide. 10-Formyltetrahydrofolate + 5'-Phosphoribosylglycinamide <=> Tetrahydrofolate + 5'-Phosphoribosyl-N-formylglycinamide (R04325, EC 2.1.2.2). Catalysed by phosphoribosylglycinamide formyltransferase 1: purN (AV940_05895).
(4) 5'-Phosphoribosyl-N-formylglycinamide <=> 2-(Formamido)-N1-(5'-phosphoribosyl)acetamidine. ATP + 5'-Phosphoribosyl-N-formylglycinamide + L-Glutamine + H2O <=> ADP + Orthophosphate + 2-(Formamido)-N1-(5'-phosphoribosyl)acetamidine + L-Glutamate (R04463, EC 6.3.5.3). Catalysed by phosphoribosylformylglycinamidine synthase: AV940_04995.
(5) 2-(Formamido)-N1-(5'-phosphoribosyl)acetamidine <=> Aminoimidazole ribotide. ATP + 2-(Formamido)-N1-(5'-phosphoribosyl)acetamidine <=> ADP + Orthophosphate + Aminoimidazole ribotide (R04208, EC 6.3.3.1). Catalysed by phosphoribosylformylglycinamidine cyclo-ligase: AV940_05890.
(6) Aminoimidazole ribotide <=> 5-Carboxyamino-1-(5-phospho-D-ribosyl)imidazole. ATP + Aminoimidazole ribotide + HCO3- <=> ADP + Orthophosphate + 5-Carboxyamino-1-(5-phospho-D-ribosyl)imidazole (R07404, EC 6.3.4.18). Catalysed by 5-(carboxyamino)imidazole ribonucleotide synthase: AV940_02430.
(7) 5-Carboxyamino-1-(5-phospho-D-ribosyl)imidazole <=> 1-(5-Phospho-D-ribosyl)-5-amino-4-imidazolecarboxylate (R07405, EC 5.4.99.18). Catalysed by 5-(carboxyamino)imidazole ribonucleotide mutase: AV940_02425.
(8) 1-(5-Phospho-D-ribosyl)-5-amino-4-imidazolecarboxylate <=> 1-(5'-Phosphoribosyl)-5-amino-4-(N-succinocarboxamide)-imidazole. ATP + 1-(5-Phospho-D-ribosyl)-5-amino-4-imidazolecarboxylate + L-Aspartate <=> ADP + Orthophosphate + 1-(5'-Phosphoribosyl)-5-amino-4-(N-succinocarboxamide)-imidazole (R04591, EC 6.3.2.6). Catalysed by phosphoribosylaminoimidazole-succinocarboxamide synthase: AV940_05820.
(9) 1-(5'-Phosphoribosyl)-5-amino-4-(N-succinocarboxamide)-imidazole <=> 1-(5'-Phosphoribosyl)-5-amino-4-imidazolecarboxamide. 1-(5'-Phosphoribosyl)-5-amino-4-(N-succinocarboxamide)-imidazole <=> Fumarate + 1-(5'-Phosphoribosyl)-5-amino-4-imidazolecarboxamide (R04559, EC 4.3.2.2). Catalysed by adenylosuccinate lyase: AV940_06575.
(10) 1-(5'-Phosphoribosyl)-5-amino-4-imidazolecarboxamide <=> 1-(5'-Phosphoribosyl)-5-formamido-4-imidazolecarboxamide. 10-Formyltetrahydrofolate + 1-(5'-Phosphoribosyl)-5-amino-4-imidazolecarboxamide <=> Tetrahydrofolate + 1-(5'-Phosphoribosyl)-5-formamido-4-imidazolecarboxamide (R04560, EC 2.1.2.3). Catalysed by phosphoribosylaminoimidazolecarboxamide formyltransferase / IMP cyclohydrolase: purH (AV940_18905).
(11) 1-(5'-Phosphoribosyl)-5-formamido-4-imidazolecarboxamide <=> IMP. IMP + H2O <=> 1-(5'-Phosphoribosyl)-5-formamido-4-imidazolecarboxamide (R01127, EC 3.5.4.10). Catalysed by phosphoribosylaminoimidazolecarboxamide formyltransferase / IMP cyclohydrolase: purH.

[Histidine biosynthesis, PRPP => histidine (module M00026, complete in this genome)]
(1) 5-Phospho-alpha-D-ribose 1-diphosphate <=> 1-(5-Phospho-D-ribosyl)-ATP. 1-(5-Phospho-D-ribosyl)-ATP + Diphosphate <=> ATP + 5-Phospho-alpha-D-ribose 1-diphosphate (R01071, EC 2.4.2.17). Catalysed by ATP phosphoribosyltransferase: hisG (AV940_12485).
(2) 1-(5-Phospho-D-ribosyl)-ATP <=> Phosphoribosyl-AMP. 1-(5-Phospho-D-ribosyl)-ATP + H2O <=> Phosphoribosyl-AMP + Diphosphate (R04035, EC 3.6.1.31). Catalysed by phosphoribosyl-AMP cyclohydrolase / phosphoribosyl-ATP pyrophosphohydrolase: AV940_12520.
(3) Phosphoribosyl-AMP <=> 5-(5-Phospho-D-ribosylaminoformimino)-1-(5-phosphoribosyl)-imidazole-4-carboxamide. Phosphoribosyl-AMP + H2O <=> 5-(5-Phospho-D-ribosylaminoformimino)-1-(5-phosphoribosyl)-imidazole-4-carboxamide (R04037, EC 3.5.4.19). Catalysed by phosphoribosyl-AMP cyclohydrolase / phosphoribosyl-ATP pyrophosphohydrolase: AV940_12520.
(4) 5-(5-Phospho-D-ribosylaminoformimino)-1-(5-phosphoribosyl)-imidazole-4-carboxamide <=> N-(5'-Phospho-D-1'-ribulosylformimino)-5-amino-1-(5''-phospho-D-ribosyl)-4-imidazolecarboxamide (R04640, EC 5.3.1.16). Catalysed by phosphoribosylformimino-5-aminoimidazole carboxamide ribotide isomerase: AV940_12510.
(5) N-(5'-Phospho-D-1'-ribulosylformimino)-5-amino-1-(5''-phospho-D-ribosyl)-4-imidazolecarboxamide <=> D-erythro-1-(Imidazol-4-yl)glycerol 3-phosphate. N-(5'-Phospho-D-1'-ribulosylformimino)-5-amino-1-(5''-phospho-D-ribosyl)-4-imidazolecarboxamide + L-Glutamine <=> D-erythro-1-(Imidazol-4-yl)glycerol 3-phosphate + 1-(5'-Phosphoribosyl)-5-amino-4-imidazolecarboxamide + L-Glutamate (R04558, EC 4.3.2.10). Catalysed by imidazole glycerol-phosphate synthase subunit HisF: AV940_12515; imidazole glycerol-phosphate synthase subunit HisH: AV940_12505.
(6) D-erythro-1-(Imidazol-4-yl)glycerol 3-phosphate <=> 3-(Imidazol-4-yl)-2-oxopropyl phosphate. D-erythro-1-(Imidazol-4-yl)glycerol 3-phosphate <=> 3-(Imidazol-4-yl)-2-oxopropyl phosphate + H2O (R03457, EC 4.2.1.19). Catalysed by imidazoleglycerol-phosphate dehydratase / histidinol-phosphatase: AV940_12500.
(7) 3-(Imidazol-4-yl)-2-oxopropyl phosphate <=> L-Histidinol phosphate. L-Histidinol phosphate + 2-Oxoglutarate <=> 3-(Imidazol-4-yl)-2-oxopropyl phosphate + L-Glutamate (R03243, EC 2.6.1.9). Catalysed by histidinol-phosphate aminotransferase: AV940_11210, AV940_12495, AV940_16470.
(8) L-Histidinol phosphate <=> L-Histidinol. L-Histidinol phosphate + H2O <=> L-Histidinol + Orthophosphate (R03013, EC 3.1.3.15). Catalysed by imidazoleglycerol-phosphate dehydratase / histidinol-phosphatase: AV940_12500.
(9) L-Histidinol <=> L-Histidinal. L-Histidinol + NAD+ <=> L-Histidinal + NADH + H+ (R03012, EC 1.1.1.23). Catalysed by histidinol dehydrogenase: hisD (AV940_12490).
(10) L-Histidinal <=> L-Histidine. L-Histidinal + H2O + NAD+ <=> L-Histidine + NADH + H+ (R01163, EC 1.1.1.23). Catalysed by histidinol dehydrogenase: hisD.

[Glycolysis (Embden-Meyerhof pathway), glucose => pyruvate (module M00001, complete in this genome)]
(1) alpha-D-Glucose <=> alpha-D-Glucose 6-phosphate. ATP + alpha-D-Glucose <=> ADP + alpha-D-Glucose 6-phosphate (R01786, EC 2.7.1.2). Catalysed by glucokinase: glk (AV940_11455).
(2) alpha-D-Glucose 6-phosphate <=> D-Fructose 6-phosphate. Reaction R13199 (AV940_15280), as in step 9 of module M00004.
(3) D-Fructose 6-phosphate <=> D-Fructose 1,6-bisphosphate. ATP + D-Fructose 6-phosphate <=> ADP + D-Fructose 1,6-bisphosphate (R00756, EC 2.7.1.11). Catalysed by 6-phosphofructokinase 1: AV940_10170.
(4) D-Fructose 1,6-bisphosphate <=> Glycerone phosphate + D-Glyceraldehyde 3-phosphate (R01068, EC 4.1.2.13). Catalysed by fructose-bisphosphate aldolase, class I: AV940_04185.
(5) Glycerone phosphate <=> D-Glyceraldehyde 3-phosphate. D-Glyceraldehyde 3-phosphate <=> Glycerone phosphate (R01015, EC 5.3.1.1). Catalysed by triosephosphate isomerase (TIM): AV940_06365.
(6) D-Glyceraldehyde 3-phosphate <=> 3-Phospho-D-glyceroyl phosphate. D-Glyceraldehyde 3-phosphate + Orthophosphate + NAD+ <=> 3-Phospho-D-glyceroyl phosphate + NADH + H+ (R01061, EC 1.2.1.12). Catalysed by glyceraldehyde 3-phosphate dehydrogenase (phosphorylating): AV940_11405, AV940_11440.
(7) 3-Phospho-D-glyceroyl phosphate <=> 3-Phospho-D-glycerate. ATP + 3-Phospho-D-glycerate <=> ADP + 3-Phospho-D-glyceroyl phosphate (R01512, EC 2.7.2.3). Catalysed by phosphoglycerate kinase: AV940_04180.
(8) 3-Phospho-D-glycerate <=> 2-Phospho-D-glycerate. 2-Phospho-D-glycerate <=> 3-Phospho-D-glycerate (R01518, EC 5.4.2.11). Catalysed by 2,3-bisphosphoglycerate-dependent phosphoglycerate mutase: gpmA (AV940_01770).
(9) 2-Phospho-D-glycerate <=> Phosphoenolpyruvate. 2-Phospho-D-glycerate <=> Phosphoenolpyruvate + H2O (R00658, EC 4.2.1.11). Catalysed by enolase 1/2/3: eno (AV940_04600).
(10) Phosphoenolpyruvate <=> Pyruvate. ATP + Pyruvate <=> ADP + Phosphoenolpyruvate (R00200, EC 2.7.1.40). Catalysed by pyruvate kinase: AV940_11480.

[Lysine biosynthesis, succinyl-DAP pathway, aspartate => lysine (module M00016, complete in this genome)]
(1) L-Aspartate <=> 4-Phospho-L-aspartate. ATP + L-Aspartate <=> ADP + 4-Phospho-L-aspartate (R00480, EC 2.7.2.4). Catalysed by aspartate kinase: AV940_03790; bifunctional aspartokinase / homoserine dehydrogenase 1: thrA (AV940_15305).
(2) 4-Phospho-L-aspartate <=> L-Aspartate 4-semialdehyde. L-Aspartate 4-semialdehyde + Orthophosphate + NADP+ <=> 4-Phospho-L-aspartate + NADPH + H+ (R02291, EC 1.2.1.11). Catalysed by aspartate-semialdehyde dehydrogenase: AV940_08455, AV940_12180.
(3) L-Aspartate 4-semialdehyde <=> (2S,4S)-4-Hydroxy-2,3,4,5-tetrahydrodipicolinate. L-Aspartate 4-semialdehyde + Pyruvate <=> (2S,4S)-4-Hydroxy-2,3,4,5-tetrahydrodipicolinate + H2O (R10147, EC 4.3.3.7). Catalysed by 4-hydroxy-tetrahydrodipicolinate synthase: AV940_01300, AV940_05830.
(4) (2S,4S)-4-Hydroxy-2,3,4,5-tetrahydrodipicolinate <=> 2,3,4,5-Tetrahydrodipicolinate. 2,3,4,5-Tetrahydrodipicolinate + NAD+ + H2O <=> (2S,4S)-4-Hydroxy-2,3,4,5-tetrahydrodipicolinate + NADH + H+ (R04198, EC 1.17.1.8). Catalysed by 4-hydroxy-tetrahydrodipicolinate reductase: AV940_07980. Alternatively: 2,3,4,5-Tetrahydrodipicolinate + NADP+ + H2O <=> (2S,4S)-4-Hydroxy-2,3,4,5-tetrahydrodipicolinate + NADPH + H+ (R04199, EC 1.17.1.8). Catalysed by 4-hydroxy-tetrahydrodipicolinate reductase: AV940_07980.
(5) 2,3,4,5-Tetrahydrodipicolinate <=> N-Succinyl-2-L-amino-6-oxoheptanedioate. Succinyl-CoA + 2,3,4,5-Tetrahydrodipicolinate + H2O <=> CoA + N-Succinyl-2-L-amino-6-oxoheptanedioate (R04365, EC 2.3.1.117). Catalysed by 2,3,4,5-tetrahydropyridine-2,6-dicarboxylate N-succinyltransferase: dapD (AV940_04870).
(6) N-Succinyl-2-L-amino-6-oxoheptanedioate <=> N-Succinyl-LL-2,6-diaminoheptanedioate. N-Succinyl-LL-2,6-diaminoheptanedioate + 2-Oxoglutarate <=> N-Succinyl-2-L-amino-6-oxoheptanedioate + L-Glutamate (R04475, EC 2.6.1.17). Catalysed by acetylornithine/N-succinyldiaminopimelate aminotransferase: AV940_02035.
(7) N-Succinyl-LL-2,6-diaminoheptanedioate <=> LL-2,6-Diaminoheptanedioate. N-Succinyl-LL-2,6-diaminoheptanedioate + H2O <=> Succinate + LL-2,6-Diaminoheptanedioate (R02734, EC 3.5.1.18). Catalysed by succinyl-diaminopimelate desuccinylase: AV940_07675, AV940_13120.
(8) LL-2,6-Diaminoheptanedioate <=> meso-2,6-Diaminoheptanedioate (R02735, EC 5.1.1.7). Catalysed by diaminopimelate epimerase: dapF (AV940_01080).
(9) meso-2,6-Diaminoheptanedioate <=> L-Lysine. meso-2,6-Diaminoheptanedioate <=> L-Lysine + CO2 (R00451, EC 4.1.1.20). Catalysed by diaminopimelate decarboxylase: AV940_01085.

[Riboflavin biosynthesis, plants and bacteria, GTP => riboflavin/FMN/FAD (module M00125, complete in this genome)]
(1) GTP <=> 2,5-Diamino-6-(5-phospho-D-ribosylamino)pyrimidin-4(3H)-one. GTP + 4 H2O <=> Formate + 2,5-Diamino-6-(5-phospho-D-ribosylamino)pyrimidin-4(3H)-one + 2 Orthophosphate (R00425, EC 3.5.4.25). Catalysed by GTP cyclohydrolase II: AV940_01005; 3,4-dihydroxy 2-butanone 4-phosphate synthase / GTP cyclohydrolase II: AV940_12845.
(2) 2,5-Diamino-6-(5-phospho-D-ribosylamino)pyrimidin-4(3H)-one <=> 5-Amino-6-(5'-phosphoribosylamino)uracil. 2,5-Diamino-6-(5-phospho-D-ribosylamino)pyrimidin-4(3H)-one + H2O <=> 5-Amino-6-(5'-phosphoribosylamino)uracil + Ammonia (R03459, EC 3.5.4.26). Catalysed by diaminohydroxyphosphoribosylaminopyrimidine deaminase / 5-amino-6-(5-phosphoribosylamino)uracil reductase: ribD (AV940_12855).
(3) 5-Amino-6-(5'-phosphoribosylamino)uracil <=> 5-Amino-6-(5'-phospho-D-ribitylamino)uracil. 5-Amino-6-(5'-phospho-D-ribitylamino)uracil + NADP+ <=> 5-Amino-6-(5'-phosphoribosylamino)uracil + NADPH + H+ (R03458, EC 1.1.1.193). Catalysed by diaminohydroxyphosphoribosylaminopyrimidine deaminase / 5-amino-6-(5-phosphoribosylamino)uracil reductase: ribD.
(4) 5-Amino-6-(5'-phospho-D-ribitylamino)uracil <=> 5-Amino-6-(1-D-ribitylamino)uracil. 5-Amino-6-(5'-phospho-D-ribitylamino)uracil + H2O <=> 5-Amino-6-(1-D-ribitylamino)uracil + Orthophosphate (R07280, EC 3.1.3.104). Catalysed by FMN hydrolase / 5-amino-6-(5-phospho-D-ribitylamino)uracil phosphatase: AV940_01065; 5-amino-6-(5-phospho-D-ribitylamino)uracil phosphatase: AV940_05555.
(5) New starting compound: D-Ribulose 5-phosphate <=> L-3,4-Dihydroxybutan-2-one 4-phosphate. D-Ribulose 5-phosphate <=> L-3,4-Dihydroxybutan-2-one 4-phosphate + Formate (R07281, EC 4.1.99.12). Catalysed by 3,4-dihydroxy 2-butanone 4-phosphate synthase / GTP cyclohydrolase II: AV940_12845.
(6) 5-Amino-6-(1-D-ribitylamino)uracil + L-3,4-Dihydroxybutan-2-one 4-phosphate <=> 6,7-Dimethyl-8-(D-ribityl)lumazine. 5-Amino-6-(1-D-ribitylamino)uracil + L-3,4-Dihydroxybutan-2-one 4-phosphate <=> 6,7-Dimethyl-8-(D-ribityl)lumazine + 2 H2O + Orthophosphate (R04457, EC 2.5.1.78). Catalysed by 6,7-dimethyl-8-ribityllumazine synthase: ribH (AV940_12840).
(7) 6,7-Dimethyl-8-(D-ribityl)lumazine <=> Riboflavin. 2 6,7-Dimethyl-8-(D-ribityl)lumazine <=> Riboflavin + 5-Amino-6-(1-D-ribitylamino)uracil (R00066, EC 2.5.1.9). Catalysed by riboflavin synthase: AV940_12850.
(8) Riboflavin <=> FMN. ATP + Riboflavin <=> ADP + FMN (R00549, EC 2.7.1.26). Catalysed by riboflavin kinase / FMN adenylyltransferase: AV940_13070.
(9) FMN <=> FAD. ATP + FMN <=> Diphosphate + FAD (R00161, EC 2.7.7.2). Catalysed by riboflavin kinase / FMN adenylyltransferase: AV940_13070.

[Leucine degradation, leucine => acetoacetate + acetyl-CoA (module M00036, complete in this genome)]
(1) L-Leucine <=> 4-Methyl-2-oxopentanoate. L-Leucine + 2-Oxoglutarate <=> 4-Methyl-2-oxopentanoate + L-Glutamate (R01090, EC 2.6.1.42). Catalysed by branched-chain amino acid aminotransferase: AV940_19305.
(2) 4-Methyl-2-oxopentanoate + Enzyme N6-(lipoyl)lysine => [Dihydrolipoyllysine-residue (2-methylpropanoyl)transferase] S-(3-methylbutanoyl)dihydrolipoyllysine. 4-Methyl-2-oxopentanoate + Thiamin diphosphate <=> 3-Methyl-1-hydroxybutyl-ThPP + CO2 (R07601, EC 1.2.4.4). Catalysed by 2-oxoisovalerate dehydrogenase E1 component subunit alpha: AV940_05105; 2-oxoisovalerate dehydrogenase E1 component subunit beta: AV940_05110. Then: 3-Methyl-1-hydroxybutyl-ThPP + Enzyme N6-(lipoyl)lysine <=> [Dihydrolipoyllysine-residue (2-methylpropanoyl)transferase] S-(3-methylbutanoyl)dihydrolipoyllysine + Thiamin diphosphate (R07602, EC 1.2.4.4). Catalysed by 2-oxoisovalerate dehydrogenase E1 component subunit alpha: AV940_05105; 2-oxoisovalerate dehydrogenase E1 component subunit beta: AV940_05110.
(3) [Dihydrolipoyllysine-residue (2-methylpropanoyl)transferase] S-(3-methylbutanoyl)dihydrolipoyllysine <=> 3-Methylbutanoyl-CoA + Enzyme N6-(dihydrolipoyl)lysine. 3-Methylbutanoyl-CoA + Enzyme N6-(dihydrolipoyl)lysine <=> CoA + [Dihydrolipoyllysine-residue (2-methylpropanoyl)transferase] S-(3-methylbutanoyl)dihydrolipoyllysine (R04097, EC 2.3.1.168). Catalysed by 2-oxoisovalerate dehydrogenase E2 component (dihydrolipoyl transacylase): AV940_05115.
(4) Enzyme N6-(dihydrolipoyl)lysine <=> Enzyme N6-(lipoyl)lysine. Reaction R07618 (AV940_14935), as in step 6 of module M00009.
(5) From the product of step 3: 3-Methylbutanoyl-CoA <=> 3-Methylcrotonyl-CoA. 3-Methylbutanoyl-CoA + FAD <=> 3-Methylcrotonyl-CoA + FADH2 (R04095, EC 1.3.8.4, 1.3.8.7). Catalysed by acyl-CoA dehydrogenase: AV940_00655, AV940_02755; isovaleryl-CoA dehydrogenase: AV940_07120.
(6) 3-Methylcrotonyl-CoA <=> 3-Methylglutaconyl-CoA. ATP + 3-Methylcrotonyl-CoA + HCO3- <=> ADP + Orthophosphate + 3-Methylglutaconyl-CoA (R04138, EC 6.4.1.4). Catalysed by 3-methylcrotonyl-CoA carboxylase alpha subunit: AV940_07135; 3-methylcrotonyl-CoA carboxylase beta subunit: AV940_07125.
(7) 3-Methylglutaconyl-CoA <=> (S)-3-Hydroxy-3-methylglutaryl-CoA. (S)-3-Hydroxy-3-methylglutaryl-CoA <=> 3-Methylglutaconyl-CoA + H2O (R02085, EC 4.2.1.18). Catalysed by methylglutaconyl-CoA hydratase: AV940_07130.
(8) (S)-3-Hydroxy-3-methylglutaryl-CoA <=> Acetoacetate. (S)-3-Hydroxy-3-methylglutaryl-CoA <=> Acetyl-CoA + Acetoacetate (R01360, EC 4.1.3.4). Catalysed by hydroxymethylglutaryl-CoA lyase: AV940_07140, AV940_14355.

[Ubiquinone biosynthesis, prokaryotes, chorismate (+ polyprenyl-PP) => ubiquinol (module M00117, complete in this genome)]
(1) Chorismate <=> 4-Hydroxybenzoate. 4-Hydroxybenzoate + Pyruvate <=> Chorismate (R01302, EC 4.1.3.40). Catalysed by chorismate lyase: AV940_00355.
(2) 4-Hydroxybenzoate + all-trans-Polyprenyl diphosphate <=> 4-Hydroxy-3-polyprenylbenzoate. all-trans-Polyprenyl diphosphate + 4-Hydroxybenzoate <=> 4-Hydroxy-3-polyprenylbenzoate + Diphosphate (R05000, EC 2.5.1.39). Catalysed by 4-hydroxybenzoate polyprenyltransferase: ubiA (AV940_00360).
(3) 4-Hydroxy-3-polyprenylbenzoate <=> 2-Polyprenylphenol. 2-Polyprenylphenol + CO2 <=> 4-Hydroxy-3-polyprenylbenzoate (R04985, EC 4.1.1.98). Catalysed by 4-hydroxy-3-polyprenylbenzoate decarboxylase: AV940_17370; flavin prenyltransferase: AV940_01115.
(4) 2-Polyprenylphenol <=> 2-Polyprenyl-6-hydroxyphenol. 2-Polyprenylphenol + NADPH + H+ + Oxygen <=> 2-Polyprenyl-6-hydroxyphenol + NADP+ + H2O (R08768, EC 1.14.13.240). Catalysed by 2-polyprenylphenol 6-hydroxylase: AV940_14825.
(5) 2-Polyprenyl-6-hydroxyphenol <=> 2-Polyprenyl-6-methoxyphenol. 2-Polyprenyl-6-hydroxyphenol + S-Adenosyl-L-methionine <=> 2-Polyprenyl-6-methoxyphenol + S-Adenosyl-L-homocysteine (R08769, EC 2.1.1.222). Catalysed by 2-polyprenyl-6-hydroxyphenyl methylase / 3-demethylubiquinone-9 3-methyltransferase: AV940_05645, AV940_18025.
(6) 2-Polyprenyl-6-methoxyphenol <=> 2-Methoxy-6-all-trans-polyprenyl-1,4-benzoquinol. 2-Polyprenyl-6-methoxyphenol + Oxygen <=> 2-Methoxy-6-all-trans-polyprenyl-1,4-benzoquinol + H2O (R12658, EC 1.14.13.-). Catalysed by 2-octaprenyl-6-methoxyphenol hydroxylase: AV940_14830.
(7) 2-Methoxy-6-all-trans-polyprenyl-1,4-benzoquinol <=> 5-Methoxy-2-methyl-3-(all-trans-polyprenyl)benzene-1,4-diol. S-Adenosyl-L-methionine + 2-Methoxy-6-all-trans-polyprenyl-1,4-benzoquinol <=> S-Adenosyl-L-homocysteine + 5-Methoxy-2-methyl-3-(all-trans-polyprenyl)benzene-1,4-diol (R09737, EC 2.1.1.201). Catalysed by demethylmenaquinone methyltransferase / 2-methoxy-6-polyprenyl-1,4-benzoquinol methylase: ubiE (AV940_17445).
(8) 5-Methoxy-2-methyl-3-(all-trans-polyprenyl)benzene-1,4-diol <=> 3-Demethylubiquinol. 5-Methoxy-2-methyl-3-(all-trans-polyprenyl)benzene-1,4-diol + Reduced acceptor + Oxygen <=> 3-Demethylubiquinol + Acceptor + H2O (R12067, EC 1.14.99.60). Catalysed by 3-demethoxyubiquinol 3-hydroxylase: ubiF (AV940_07900).
(9) 3-Demethylubiquinol <=> Ubiquinol. S-Adenosyl-L-methionine + 3-Demethylubiquinol <=> S-Adenosyl-L-homocysteine + Ubiquinol (R12657, EC 2.1.1.64). Catalysed by 2-polyprenyl-6-hydroxyphenyl methylase / 3-demethylubiquinone-9 3-methyltransferase: AV940_05645, AV940_18025.

[Deoxyribonucleotide biosynthesis, ADP/GDP/CDP/UDP => dATP/dGTP/dCTP/dUTP (module M00053, complete in this genome)]
(1) ADP <=> dADP. dADP + Thioredoxin disulfide + H2O <=> Thioredoxin + ADP (R02017, EC 1.17.4.1). Catalysed by ribonucleoside-diphosphate reductase alpha chain: AV940_05650; ribonucleoside-diphosphate reductase beta chain: AV940_05655.
(2) dADP <=> dATP. ATP + dADP <=> ADP + dATP (R01137, EC 2.7.4.6). Catalysed by nucleoside-diphosphate kinase: AV940_13265.
(3) New starting compound: GDP <=> dGDP. dGDP + Thioredoxin disulfide + H2O <=> GDP + Thioredoxin (R02019, EC 1.17.4.1). Catalysed by ribonucleoside-diphosphate reductase alpha chain: AV940_05650; ribonucleoside-diphosphate reductase beta chain: AV940_05655.
(4) dGDP <=> dGTP. ATP + dGDP <=> ADP + dGTP (R01857, EC 2.7.4.6). Catalysed by nucleoside-diphosphate kinase: AV940_13265.
(5) New starting compound: CDP <=> dCDP. dCDP + Thioredoxin disulfide + H2O <=> Thioredoxin + CDP (R02024, EC 1.17.4.1). Catalysed by ribonucleoside-diphosphate reductase alpha chain: AV940_05650; ribonucleoside-diphosphate reductase beta chain: AV940_05655.
(6) dCDP <=> dCTP. ATP + dCDP <=> ADP + dCTP (R02326, EC 2.7.4.6). Catalysed by nucleoside-diphosphate kinase: AV940_13265.
(7) New starting compound: UDP <=> dUDP. dUDP + Thioredoxin disulfide + H2O <=> Thioredoxin + UDP (R02018, EC 1.17.4.1). Catalysed by ribonucleoside-diphosphate reductase alpha chain: AV940_05650; ribonucleoside-diphosphate reductase beta chain: AV940_05655.
(8) dUDP <=> dUTP. ATP + dUDP <=> ADP + dUTP (R02331, EC 2.7.4.6). Catalysed by nucleoside-diphosphate kinase: AV940_13265.

[Gluconeogenesis, oxaloacetate => fructose-6P (module M00003, complete in this genome)]
(1) Oxaloacetate <=> Phosphoenolpyruvate. ATP + Oxaloacetate <=> ADP + Phosphoenolpyruvate + CO2 (R00341, EC 4.1.1.49). Catalysed by phosphoenolpyruvate carboxykinase (ATP): AV940_18970.
(2) Phosphoenolpyruvate <=> 2-Phospho-D-glycerate. Reaction R00658 (eno), as in step 9 of module M00001.
(3) 2-Phospho-D-glycerate <=> 3-Phospho-D-glycerate. Reaction R01518 (gpmA), as in step 8 of module M00001.
(4) 3-Phospho-D-glycerate <=> 3-Phospho-D-glyceroyl phosphate. Reaction R01512 (AV940_04180), as in step 7 of module M00001.
(5) 3-Phospho-D-glyceroyl phosphate <=> D-Glyceraldehyde 3-phosphate. Reaction R01061 (AV940_11405, AV940_11440), as in step 6 of module M00001.
(6) D-Glyceraldehyde 3-phosphate <=> Glycerone phosphate. Reaction R01015 (AV940_06365), as in step 5 of module M00001.
(7) Glycerone phosphate + D-Glyceraldehyde 3-phosphate <=> D-Fructose 1,6-bisphosphate. Reaction R01068 (AV940_04185), as in step 4 of module M00001.
(8) D-Fructose 1,6-bisphosphate <=> D-Fructose 6-phosphate. D-Fructose 1,6-bisphosphate + H2O <=> D-Fructose 6-phosphate + Orthophosphate (R00762, EC 3.1.3.11). Catalysed by fructose-1,6-bisphosphatase I: AV940_01125.

[Siroheme biosynthesis, glutamyl-tRNA => siroheme (module M00846, complete in this genome)]
(1) L-Glutamyl-tRNA(Glu) <=> (S)-4-Amino-5-oxopentanoate. L-Glutamyl-tRNA(Glu) + NADPH + H+ <=> (S)-4-Amino-5-oxopentanoate + tRNA(Glu) + NADP+ (R04109, EC 1.2.1.70). Catalysed by glutamyl-tRNA reductase: hemA (AV940_07810).
(2) (S)-4-Amino-5-oxopentanoate <=> 5-Aminolevulinate. 5-Aminolevulinate <=> (S)-4-Amino-5-oxopentanoate (R02272, EC 5.4.3.8). Catalysed by glutamate-1-semialdehyde 2,1-aminomutase: AV940_01970.
(3) 5-Aminolevulinate <=> Porphobilinogen. 2 5-Aminolevulinate <=> Porphobilinogen + 2 H2O (R00036, EC 4.2.1.24). Catalysed by porphobilinogen synthase: AV940_02385.
(4) Porphobilinogen <=> Hydroxymethylbilane. 4 Porphobilinogen + H2O <=> Hydroxymethylbilane + 4 Ammonia (R00084, EC 2.5.1.61). Catalysed by hydroxymethylbilane synthase: AV940_00815.
(5) Hydroxymethylbilane <=> Uroporphyrinogen III. Hydroxymethylbilane <=> Uroporphyrinogen III + H2O (R03165, EC 4.2.1.75). Catalysed by uroporphyrinogen-III synthase: AV940_00810.
(6) Uroporphyrinogen III <=> Precorrin 2. 2 S-Adenosyl-L-methionine + Uroporphyrinogen III <=> 2 S-Adenosyl-L-homocysteine + Precorrin 2 (R03194, EC 2.1.1.107). Catalysed by uroporphyrin-III C-methyltransferase / precorrin-2 dehydrogenase / sirohydrochlorin ferrochelatase: AV940_03290; uroporphyrin-III C-methyltransferase: AV940_03460, AV940_11170; uroporphyrin-III C-methyltransferase: AV940_00805.
(7) Precorrin 2 <=> Sirohydrochlorin. Precorrin 2 + NAD+ <=> Sirohydrochlorin + NADH + H+ (R03947, EC 1.3.1.76). Catalysed by uroporphyrin-III C-methyltransferase / precorrin-2 dehydrogenase / sirohydrochlorin ferrochelatase: AV940_03290.
(8) Sirohydrochlorin <=> Siroheme. Siroheme + 2 H+ <=> Fe2+ + Sirohydrochlorin (R02864, EC 4.99.1.4). Catalysed by uroporphyrin-III C-methyltransferase / precorrin-2 dehydrogenase / sirohydrochlorin ferrochelatase: AV940_03290.

[Methylcitrate cycle (module M00982, complete in this genome)]
(1) Oxaloacetate + Propanoyl-CoA <=> 2-Methylcitrate. 2-Methylcitrate + CoA <=> Propanoyl-CoA + Oxaloacetate + H2O (R00931, EC 2.3.3.5). Catalysed by 2-methylcitrate synthase: AV940_15510.
(2) 2-Methylcitrate <=> 2-Methyl-trans-aconitate. 2-Methylcitrate <=> 2-Methyl-trans-aconitate + H2O (R11263, EC 4.2.1.117). Catalysed by 2-methylcitrate dehydratase (2-methyl-trans-aconitate forming): AV940_15515.
(3) 2-Methyl-trans-aconitate <=> (Z)-But-2-ene-1,2,3-tricarboxylate (R11264, EC 5.3.3.-). Catalysed by 2-methylaconitate isomerase: AV940_15520.
(4) (Z)-But-2-ene-1,2,3-tricarboxylate <=> (2S,3R)-3-Hydroxybutane-1,2,3-tricarboxylate. (2S,3R)-3-Hydroxybutane-1,2,3-tricarboxylate <=> (Z)-But-2-ene-1,2,3-tricarboxylate + H2O (R04425, EC 4.2.1.99). Catalysed by aconitate hydratase 2 / 2-methylisocitrate dehydratase: AV940_03770, AV940_03780; aconitate hydratase A / 2-methylisocitrate dehydratase: acnA.
(5) (2S,3R)-3-Hydroxybutane-1,2,3-tricarboxylate <=> Succinate. (2S,3R)-3-Hydroxybutane-1,2,3-tricarboxylate <=> Pyruvate + Succinate (R00409, EC 4.1.3.30). Catalysed by isocitrate/methylisocitrate lyase: AV940_13445; methylisocitrate lyase: prpB (AV940_15505).
(6) Succinate <=> Fumarate. Reaction R02164 (sdhA, sdhB, AV940_10415, sdhD), as in step 8 of module M00009.
(7) Fumarate <=> (S)-Malate. Reaction R01082 (AV940_05090, aspA), as in step 9 of module M00009.
(8) (S)-Malate <=> Oxaloacetate. Reaction R00342 (AV940_16930), as in step 10 of module M00009.

[Shikimate pathway, phosphoenolpyruvate + erythrose-4P => chorismate (module M00022, complete in this genome)]
(1) Phosphoenolpyruvate + D-Erythrose 4-phosphate <=> 2-Dehydro-3-deoxy-D-arabino-heptonate 7-phosphate. Phosphoenolpyruvate + D-Erythrose 4-phosphate + H2O <=> 2-Dehydro-3-deoxy-D-arabino-heptonate 7-phosphate + Orthophosphate (R01826, EC 2.5.1.54). Catalysed by 3-deoxy-7-phosphoheptulonate synthase: AV940_08275, AV940_08705.
(2) 2-Dehydro-3-deoxy-D-arabino-heptonate 7-phosphate <=> 3-Dehydroquinate. 2-Dehydro-3-deoxy-D-arabino-heptonate 7-phosphate <=> 3-Dehydroquinate + Orthophosphate (R03083, EC 4.2.3.4). Catalysed by 3-dehydroquinate synthase: AV940_02085.
(3) 3-Dehydroquinate <=> 3-Dehydroshikimate. 3-Dehydroquinate <=> 3-Dehydroshikimate + H2O (R03084, EC 4.2.1.10). Catalysed by 3-dehydroquinate dehydratase II: AV940_18830.
(4) 3-Dehydroshikimate <=> Shikimate. Shikimate + NADP+ <=> 3-Dehydroshikimate + NADPH + H+ (R02413, EC 1.1.1.25). Catalysed by shikimate dehydrogenase: AV940_00145.
(5) Shikimate <=> Shikimate 3-phosphate. ATP + Shikimate <=> ADP + Shikimate 3-phosphate (R02412, EC 2.7.1.71). Catalysed by shikimate kinase: aroK (AV940_02090).
(6) Shikimate 3-phosphate <=> 5-O-(1-Carboxyvinyl)-3-phosphoshikimate. Phosphoenolpyruvate + Shikimate 3-phosphate <=> Orthophosphate + 5-O-(1-Carboxyvinyl)-3-phosphoshikimate (R03460, EC 2.5.1.19). Catalysed by 3-phosphoshikimate 1-carboxyvinyltransferase: AV940_05630.
(7) 5-O-(1-Carboxyvinyl)-3-phosphoshikimate <=> Chorismate. 5-O-(1-Carboxyvinyl)-3-phosphoshikimate <=> Chorismate + Orthophosphate (R01714, EC 4.2.3.5). Catalysed by chorismate synthase: AV940_09180.

[Pyridoxal phosphate biosynthesis, erythrose-4P => pyridoxal-P (module M00124, complete in this genome)]
(1) D-Erythrose 4-phosphate <=> 4-Phospho-D-erythronate. D-Erythrose 4-phosphate + NAD+ + H2O <=> 4-Phospho-D-erythronate + NADH + H+ (R01825, EC 1.2.1.72). Catalysed by D-erythrose 4-phosphate dehydrogenase: gapA (AV940_04175).
(2) 4-Phospho-D-erythronate <=> 2-Oxo-3-hydroxy-4-phosphobutanoate. 4-Phospho-D-erythronate + NAD+ <=> 2-Oxo-3-hydroxy-4-phosphobutanoate + NADH + H+ (R04210, EC 1.1.1.290). Catalysed by erythronate-4-phosphate dehydrogenase: AV940_12185.
(3) 2-Oxo-3-hydroxy-4-phosphobutanoate <=> O-Phospho-4-hydroxy-L-threonine. O-Phospho-4-hydroxy-L-threonine + 2-Oxoglutarate <=> 2-Oxo-3-hydroxy-4-phosphobutanoate + L-Glutamate (R05085, EC 2.6.1.52). Catalysed by phosphoserine aminotransferase: AV940_05635.
(4) O-Phospho-4-hydroxy-L-threonine <=> 2-Amino-3-oxo-4-phosphonooxybutyrate. O-Phospho-4-hydroxy-L-threonine + NAD+ <=> 2-Amino-3-oxo-4-phosphonooxybutyrate + NADH + H+ (R05681, EC 1.1.1.262). Catalysed by 4-hydroxythreonine-4-phosphate dehydrogenase: AV940_03815.
(5) 2-Amino-3-oxo-4-phosphonooxybutyrate <=> 3-Amino-2-oxopropyl phosphate. 2-Amino-3-oxo-4-phosphonooxybutyrate <=> 3-Amino-2-oxopropyl phosphate + CO2 (R07406, EC 1.1.1.262). Catalysed by 4-hydroxythreonine-4-phosphate dehydrogenase: AV940_03815.
(6) 3-Amino-2-oxopropyl phosphate <=> Pyridoxine phosphate. 3-Amino-2-oxopropyl phosphate + 1-Deoxy-D-xylulose 5-phosphate <=> Pyridoxine phosphate + Orthophosphate + 2 H2O (R05838, EC 2.6.99.2). Catalysed by pyridoxine 5-phosphate synthase: AV940_03860.
(7) Pyridoxine phosphate <=> Pyridoxal phosphate. Pyridoxine phosphate + Oxygen <=> Hydrogen peroxide + Pyridoxal phosphate (R00278, EC 1.4.3.5). Catalysed by pyridoxamine 5'-phosphate oxidase: AV940_06815, AV940_12910.

[UDP-MurNAc biosynthesis, Fru-6P => UDP-MurNAc (module M00995, complete in this genome)]
(1) D-Fructose 6-phosphate <=> D-Glucosamine 6-phosphate. L-Glutamine + D-Fructose 6-phosphate <=> L-Glutamate + D-Glucosamine 6-phosphate (R00768, EC 2.6.1.16). Catalysed by glutamine---fructose-6-phosphate transaminase (isomerizing): AV940_18710.
(2) D-Glucosamine 6-phosphate <=> alpha-D-Glucosamine 1-phosphate. alpha-D-Glucosamine 1-phosphate <=> D-Glucosamine 6-phosphate (R02060, EC 5.4.2.10). Catalysed by phosphoglucosamine mutase: glmM (AV940_06370).
(3) alpha-D-Glucosamine 1-phosphate <=> N-Acetyl-alpha-D-glucosamine 1-phosphate. Acetyl-CoA + alpha-D-Glucosamine 1-phosphate <=> CoA + N-Acetyl-alpha-D-glucosamine 1-phosphate (R05332, EC 2.3.1.157). Catalysed by bifunctional UDP-N-acetylglucosamine pyrophosphorylase / glucosamine-1-phosphate N-acetyltransferase: glmU (AV940_18720).
(4) N-Acetyl-alpha-D-glucosamine 1-phosphate <=> UDP-N-acetyl-alpha-D-glucosamine. UTP + N-Acetyl-alpha-D-glucosamine 1-phosphate <=> Diphosphate + UDP-N-acetyl-alpha-D-glucosamine (R00416, EC 2.7.7.23). Catalysed by bifunctional UDP-N-acetylglucosamine pyrophosphorylase / glucosamine-1-phosphate N-acetyltransferase: glmU.
(5) UDP-N-acetyl-alpha-D-glucosamine <=> UDP-N-acetyl-3-(1-carboxyvinyl)-D-glucosamine. Phosphoenolpyruvate + UDP-N-acetyl-alpha-D-glucosamine <=> UDP-N-acetyl-3-(1-carboxyvinyl)-D-glucosamine + Orthophosphate (R00660, EC 2.5.1.7). Catalysed by UDP-N-acetylglucosamine 1-carboxyvinyltransferase: AV940_04060.
(6) UDP-N-acetyl-3-(1-carboxyvinyl)-D-glucosamine <=> UDP-N-acetylmuramate. UDP-N-acetylmuramate + NAD+ <=> UDP-N-acetyl-3-(1-carboxyvinyl)-D-glucosamine + NADH + H+ (R03191, EC 1.3.1.98). Catalysed by UDP-N-acetylmuramate dehydrogenase: AV940_02450. Alternatively: UDP-N-acetylmuramate + NADP+ <=> UDP-N-acetyl-3-(1-carboxyvinyl)-D-glucosamine + NADPH + H+ (R03192, EC 1.3.1.98). Catalysed by UDP-N-acetylmuramate dehydrogenase: AV940_02450.

[Tryptophan biosynthesis, chorismate => tryptophan (module M00023, complete in this genome)]
(1) Chorismate <=> Anthranilate. Chorismate + Ammonia <=> Anthranilate + Pyruvate + H2O (R00985, EC 4.1.3.27). Catalysed by anthranilate synthase component I: AV940_08130; anthranilate synthase component II: AV940_08135. Alternatively: Chorismate + L-Glutamine <=> Anthranilate + Pyruvate + L-Glutamate (R00986, EC 4.1.3.27). Catalysed by anthranilate synthase component I: AV940_08130; anthranilate synthase component II: AV940_08135.
(2) Anthranilate <=> N-(5-Phospho-D-ribosyl)anthranilate. N-(5-Phospho-D-ribosyl)anthranilate + Diphosphate <=> Anthranilate + 5-Phospho-alpha-D-ribose 1-diphosphate (R01073, EC 2.4.2.18). Catalysed by anthranilate phosphoribosyltransferase: AV940_08140.
(3) N-(5-Phospho-D-ribosyl)anthranilate <=> 1-(2-Carboxyphenylamino)-1-deoxy-D-ribulose 5-phosphate (R03509, EC 5.3.1.24). Catalysed by indole-3-glycerol phosphate synthase / phosphoribosylanthranilate isomerase: AV940_08145.
(4) 1-(2-Carboxyphenylamino)-1-deoxy-D-ribulose 5-phosphate <=> Indoleglycerol phosphate. 1-(2-Carboxyphenylamino)-1-deoxy-D-ribulose 5-phosphate <=> Indoleglycerol phosphate + CO2 + H2O (R03508, EC 4.1.1.48). Catalysed by indole-3-glycerol phosphate synthase / phosphoribosylanthranilate isomerase: AV940_08145.
